Glyoxylate Metabolism in Mycobacterium tuberculosis H37Rv
Subsystem of Mtu_iNJ661 (opencobra/cobratoolbox), a genome-scale metabolic model of Mycobacterium tuberculosis H37Rv. It holds 9 reactions and 6 genes.

reaction | equation | compartment | EC | gene rule | PMID
Isocitrate lyase | Isocitrate -> Glyoxylate + Succinate | cytosol | 4.1.3.1 | (aceAa [Rv1915] and aceAb [Rv1916]) or icl1 [Rv0467] | -
glyoxylate oxidase | Glyoxylate + H2O + NAD+ -> 2 H + Nicotinamide adenine dinucleotide reduced + Oxalate | cytosol | - | - | -
oxalate coa ligase | ATP + Coenzyme_A + Oxalate <-> AMP + Oxalyl_CoA + Diphosphate | cytosol | 6.2.1.8 | - | -
Oxalyl CoA decarboxylase | H + Oxalyl_CoA -> CO2 + Formyl_CoA | cytosol | 4.1.1.8 | oxcA [Rv0118c] | -
Phosphoglycolate phosphatase | 2_Phosphoglycolate + H2O -> Glycolate + Phosphate | cytosol | 3.1.3.18 | Rv2233 | -
Glycolate oxidase | Glycolate + O2 -> Glyoxylate + Hydrogen_peroxide | cytosol | 1.1.3.15 | Rv1257c | -
Glycolate oxidase | Glycolate + Ubiquinone_8 -> Glyoxylate + Ubiquinol_8 | cytosol | - | Rv1257c | -
Glycolate oxidase | Glycolate + Menaquinone_8 -> Glyoxylate + Menaquinol_8 | cytosol | - | Rv1257c | -
Glycolate oxidase | 2 Demethylmenaquinone 8 + Glycolate -> 2 Demethylmenaquinol 8 + Glyoxylate | cytosol | - | Rv1257c | -

Genes: Rv1257c, aceAa, aceAb, icl1, oxcA, Rv2233